One subsystem of EMBL GEMs Helicobacter canadensis MIT 98 5491, a genome-scale metabolic model of Helicobacter canadensis MIT 98 5491: 10 reactions and 11 genes.
The model file names no subsystems; reactions are grouped by the subsystem or pathway that their identifiers have in BiGG, VMH, KEGG or MetaCyc, so a group may be only a fragment of its pathway.

1. Alcohol dehydrogenase (ethanol, NADP), EC 1.1.1.1, 1.1.1.184, 1.1.1.2
   Ethanol + Nicotinamide adenine dinucleotide phosphate <=> Acetaldehyde + H+ + Nicotinamide adenine dinucleotide phosphate - reduced  (cytosol)
   Genes: WP_006655415.1

2. Enolase, EC 4.2.1.11
   D-Glycerate 2-phosphate <=> H2O + Phosphoenolpyruvate  (cytosol)
   Genes: WP_006655059.1

3. Fructose-bisphosphate aldolase, EC 4.1.2.13
   D-Fructose 1,6-bisphosphate <=> Dihydroxyacetone phosphate + Glyceraldehyde 3-phosphate  (cytosol)
   Genes: WP_006655871.1

4. Triose-phosphate isomerase, EC 5.3.1.1
   Dihydroxyacetone phosphate <=> Glyceraldehyde 3-phosphate  (cytosol)
   Genes: WP_006655145.1

5. Glyceraldehyde-3-phosphate dehydrogenase, EC 1.2.1.59
   Glyceraldehyde 3-phosphate + Nicotinamide adenine dinucleotide + Phosphate <=> 3-Phospho-D-glyceroyl phosphate + H+ + Nicotinamide adenine dinucleotide - reduced  (cytosol)
   Genes: WP_006655215.1 or WP_006655496.1

6. Phosphoglycerate kinase, EC 2.7.2.3
   3-Phospho-D-glycerate + ATP <=> 3-Phospho-D-glyceroyl phosphate + ADP  (cytosol)
   Genes: WP_006655896.1

7. Fructose-bisphosphatase, EC 3.1.3.11
   D-Fructose 1,6-bisphosphate + H2O => D-Fructose 6-phosphate + Phosphate  (cytosol)
   Genes: WP_006656750.1

8. Glucose-6-phosphate isomerase, EC 5.3.1.9
   D-Glucose 6-phosphate <=> D-Fructose 6-phosphate  (cytosol)
   Genes: WP_006655495.1

9. Phosphoglycerate mutase, EC 5.4.2.12
   D-Glycerate 2-phosphate <=> 3-Phospho-D-glycerate  (cytosol)
   Genes: WP_006656387.1

10. Phosphoenolpyruvate synthase, EC 2.7.9.2
   ATP + H2O + Pyruvate => AMP + 2 H+ + Phosphoenolpyruvate + Phosphate  (cytosol)
   Genes: WP_006655770.1

Genes: WP_006655415.1, WP_006655059.1, WP_006655871.1, WP_006656750.1, WP_006655215.1, WP_006655496.1, WP_006655495.1, WP_006655896.1, WP_006656387.1, WP_006655770.1, WP_006655145.1

Subsystem: Glycolysis / Gluconeogenesis